Nitrogen metabolism in Lactobacillus plantarum (strain ATCC BAA-793 / NCIMB 8826 / WCFS1)
Subsystem of Path2Models BMID000000141951, a genome-scale metabolic model of Lactobacillus plantarum (strain ATCC BAA-793 / NCIMB 8826 / WCFS1). It holds 10 reactions and 9 genes.
The model assigns no subsystems; reactions are grouped by the KEGG pathway of their KEGG reaction, so a group may be only a fragment of its pathway. Arrows are two-way because the pipeline did not curate directions.

1. L-Glutamate:ammonia ligase (ADP-forming), EC 6.3.1.2
   H(+) + L-glutamine zwitterion + ADP + phosphate <-> NH4(+) + ATP + L-glutamate  (intracellular)
   Genes: lp_1581
   KEGG R00253

2. L-Glutamate:NADP+ oxidoreductase (deaminating), EC 1.4.1.13, 1.4.1.2, 1.4.1.3, 1.4.1.4
   H2O + NADP(+) + L-glutamate <-> H(+) + NH4(+) + 2-oxoglutarate + NADPH  (intracellular)
   Genes: lp_1169
   KEGG R00248

3. L-glutamate:NAD+ oxidoreductase (deaminating), EC 1.4.1.2, 1.4.1.3, 1.4.1.4
   H2O + NAD(+) + L-glutamate <-> H(+) + NADH(2-) + NH4(+) + 2-oxoglutarate  (intracellular)
   Genes: lp_1169
   KEGG R00243

4. L-glutamate:NAD+ oxidoreductase (transaminating), EC 1.4.1.14
   H(+) + NADH(2-) + 2-oxoglutarate + L-glutamine zwitterion <-> NAD(+) + 2 L-glutamate  (intracellular)
   Genes: lp_1169 or lp_0980 or lp_3085
   KEGG R00093

5. L-Glutamate:NADP+ oxidoreductase (transaminating), EC 1.4.1.13
   H(+) + 2-oxoglutarate + L-glutamine zwitterion + NADPH <-> NADP(+) + 2 L-glutamate  (intracellular)
   Genes: lp_1169 or lp_0980 or lp_3085
   KEGG R00114

6. nitrite:NADP+ oxidoreductase, EC 1.7.1.1, 1.7.1.2, 1.7.1.3
   H(+) + nitrate + NADPH <-> nitrite + H2O + NADP(+)  (intracellular)
   Genes: lp_1497 or lp_1498 or lp_1499 or lp_1500
   KEGG R00796

7. nitrite:acceptor oxidoreductase, EC 1.7.99.4
   nitrite + H2O + an oxidized electron acceptor <-> nitrate + AH2  (intracellular)
   Genes: lp_1497 or lp_1498 or lp_1499 or lp_1500
   KEGG R00798

8. nitrite:ferredoxin oxidoreductase, EC 1.7.7.2
   nitrite + 2 oxidized ferredoxin + H2O <-> 2 reduced ferredoxin + nitrate  (intracellular)
   Genes: lp_1497 or lp_1498 or lp_1499 or lp_1500
   KEGG R00791

9. nitrite:NAD+ oxidoreductase, EC 1.17.3.2, 1.7.1.1, 1.7.1.2
   H(+) + NADH(2-) + nitrate <-> nitrite + H2O + NAD(+)  (intracellular)
   Genes: lp_1497 or lp_1498 or lp_1499 or lp_1500
   KEGG R00794

10. carbonate hydro-lyase (carbon-dioxide-forming), EC 1.6.5.4, 4.2.1.1
   H(+) + bicarbonate <-> CO(2) + H2O  (intracellular)
   Genes: lp_2736
   KEGG R00132, R10092